molybdenum cofactor biosynthesis in an organism or community that the file does not name
Subsystem of agita_genomic (mishakula-group/Dechloromonas_agitata_GSM), a genome-scale metabolic model of an organism or community that the file does not name. It holds 3 reactions and 9 genes.

1. ATP phosphohydrolase (ATPM), EC 7.1.2.2, 3.6.3.14
   H2O-c0 + ATP-c0 -> Phosphate-c0 + H+-c0 + ADP-c0  (cytosol)
   Genes: (NZ_KI912532_1_1004629_1003229 and NZ_KI912532_1_1007083_1005554) or NZ_KI912532_1_1418424_1419413 or NZ_KI912532_1_297616_298392 or NZ_KI912532_1_2990090_2991106 or NZ_KI912532_1_694196_692751

2. ABC-type manganese permease complex (rxn05149_c0), EC 3.6.3.35, 3.A.1.15.-, 7.2.2.c
   H2O-c0 [cytosol] + ATP-c0 [cytosol] + Mn2+-e0 [extracellular] -> Phosphate-c0 [cytosol] + H+-c0 [cytosol] + ADP-c0 [cytosol] + Mn2+-c0 [cytosol]
   Genes: NZ_KI912532_1_2659738_2662398 or NZ_KI912532_1_2990090_2991106 or NZ_KI912532_1_953431_950873

3. ATP phosphohydrolase (molybdate-importing) (MOBDabc), EC 7.3.2.5, 3.6.3.29, 3.6.3.35
   H2O-c0 [cytosol] + ATP-c0 [cytosol] + Molybdate-e0 [extracellular] -> Phosphate-c0 [cytosol] + H+-c0 [cytosol] + ADP-c0 [cytosol] + Molybdate-c0 [cytosol]
   Genes: NZ_KI912532_1_1418403_1419461 or NZ_KI912532_1_2990090_2991106